One subsystem of SRR9221974.asm1 (Gibbons-Lab/2021_microbiome_course_data), a genome-scale metabolic model of an organism or community that the file does not name: 29 reactions and 28 genes.
The model file names no subsystems; reactions are grouped by the subsystem or pathway that their identifiers have in BiGG, VMH, KEGG or MetaCyc, so a group may be only a fragment of its pathway.

1. Adenylosuccinate synthase, EC 6.3.4.4
   L-Aspartate + GTP + IMP => N6-(1,2-Dicarboxyethyl)-AMP + GDP + 2 H+ + Phosphate  (cytosol)
   Genes: k79_55_5

2. Adenylsuccinate lyase, EC 4.3.2.2
   N6-(1,2-Dicarboxyethyl)-AMP <=> AMP + Fumarate  (cytosol)
   Genes: k79_55_10

3. Adenylosuccinate lyase, EC 4.3.2.2
   (S)-2-[5-Amino-1-(5-phospho-D-ribosyl)imidazole-4-carboxamido]succinate <=> 5-Amino-1-(5-Phospho-D-ribosyl)imidazole-4-carboxamide + Fumarate  (cytosol)
   Genes: k79_55_10

4. Phosphoribosylaminoimidazolecarboxamide formyltransferase, EC 2.1.2.3
   10-Formyltetrahydrofolate + 5-Amino-1-(5-Phospho-D-ribosyl)imidazole-4-carboxamide <=> 5-Formamido-1-(5-phospho-D-ribosyl)imidazole-4-carboxamide + 5,6,7,8-Tetrahydrofolate  (cytosol)
   Genes: k79_47_72

5. IMP cyclohydrolase, EC 2.1.2.3, 3.5.4.10
   H2O + IMP <=> 5-Formamido-1-(5-phospho-D-ribosyl)imidazole-4-carboxamide  (cytosol)
   Genes: k79_47_72

6. Phosphoribosylglycinamide formyltransferase, EC 2.1.2.2
   10-Formyltetrahydrofolate + N1-(5-Phospho-D-ribosyl)glycinamide <=> N2-Formyl-N1-(5-phospho-D-ribosyl)glycinamide + H+ + 5,6,7,8-Tetrahydrofolate  (cytosol)
   Genes: k79_47_70 or k79_47_71 or k79_47_73

7. Phosphoribosylformylglycinamidine synthase, EC 6.3.5.3
   ATP + N2-Formyl-N1-(5-phospho-D-ribosyl)glycinamide + L-Glutamine + H2O => ADP + 2-(Formamido)-N1-(5-phospho-D-ribosyl)acetamidine + L-Glutamate + 2 H+ + Phosphate  (cytosol)
   Genes: k79_47_67

8. Phosphoribosylaminoimidazole synthase, EC 6.3.3.1
   ATP + 2-(Formamido)-N1-(5-phospho-D-ribosyl)acetamidine => ADP + 5-amino-1-(5-phospho-D-ribosyl)imidazole + H+ + Phosphate  (cytosol)
   Genes: k79_47_70 or k79_47_73

9. Phosphoribosylaminoimidazole carboxylase, EC 6.3.4.18
   5-amino-1-(5-phospho-D-ribosyl)imidazole + ATP + Bicarbonate => 5-phosphoribosyl-5-carboxyaminoimidazole + ADP + H+ + Phosphate  (cytosol)
   Genes: k79_47_65 or k79_47_66

10. Phosphoribosylaminoimidazole carboxylase (mutase rxn), EC 5.4.99.18
   5-amino-1-(5-phospho-D-ribosyl)imidazole-4-carboxylate <=> 5-phosphoribosyl-5-carboxyaminoimidazole  (cytosol)
   Genes: k79_47_65

11. Fumarate dependent DHORD, EC 1.3.98.1
   (S)-Dihydroorotate + Fumarate => Orotate + Succinate  (cytosol)
   Genes: k79_45_30

12. Orotate phosphoribosyltransferase, EC 2.4.2.10
   Orotidine 5'-phosphate + Diphosphate <=> Orotate + 5-Phospho-alpha-D-ribose 1-diphosphate  (cytosol)
   Genes: k79_45_37

13. Glutamine phosphoribosyldiphosphate amidotransferase, EC 2.4.2.14
   L-Glutamine + H2O + 5-Phospho-alpha-D-ribose 1-diphosphate => L-Glutamate + Diphosphate + 5-Phospho-beta-D-ribosylamine  (cytosol)
   Genes: k79_47_69

14. Phosphoribosylglycinamide synthase, EC 6.3.4.13
   ATP + Glycine + 5-Phospho-beta-D-ribosylamine <=> ADP + N1-(5-Phospho-D-ribosyl)glycinamide + H+ + Phosphate  (cytosol)
   Genes: k79_47_70 or k79_47_73

15. GAR transformylase-T, EC 2.1.2.-
   ATP + Formate + N1-(5-Phospho-D-ribosyl)glycinamide => ADP + N2-Formyl-N1-(5-phospho-D-ribosyl)glycinamide + H+ + Phosphate  (cytosol)
   Genes: k79_47_66 or k79_47_71

16. Aspartate carbamoyltransferase, EC 2.1.3.2
   L-Aspartate + Carbamoyl phosphate => N-Carbamoyl-L-aspartate + H+ + Phosphate  (cytosol)
   Genes: k79_45_25 or k79_45_28 or (k79_45_25 and k79_45_26)

17. Dihydroorotase, EC 3.5.2.3
   (S)-Dihydroorotate + H2O <=> N-Carbamoyl-L-aspartate + H+  (cytosol)
   Genes: k79_45_25 or k79_45_26

18. CTP synthase (glutamine), EC 6.3.4.2
   ATP + L-Glutamine + H2O + UTP => ADP + CTP + L-Glutamate + 2 H+ + Phosphate  (cytosol)
   Genes: k79_55_1

19. Dihydoorotic acid dehydrogenase (quinone8)
   (S)-Dihydroorotate + Ubiquinone-8 => Orotate + Ubiquinol-8  (cytosol)
   Genes: k79_45_29 or k79_45_30 or (k79_45_29 and k79_45_30)

20. Dihydroorotic acid (menaquinone-8)
   (S)-Dihydroorotate + Menaquinone 8 => Menaquinol 8 + Orotate  (cytosol)
   Genes: k79_45_30 or (k79_45_29 and k79_45_30)

21. Dihydoorotic acid dehydrogenase  irreversible, EC 1.3.99.11
   (S)-Dihydroorotate + O2 => Hydrogen peroxide + Orotate  (cytosol)
   Genes: k79_45_29 and k79_45_30

22. IMP dehydrogenase, EC 1.1.1.205
   H2O + IMP + NAD+ => H+ + NADH + Xanthosine 5'-phosphate  (cytosol)
   Genes: k79_47_63

23. GMP synthase, EC 6.3.5.2
   ATP + Ammonium + Xanthosine 5'-phosphate => AMP + GMP + 2 H+ + Diphosphate  (cytosol)
   Genes: k79_45_9

24. Guanylate kinase  GMPdATP, EC 2.7.4.8
   DATP + GMP <=> DADP + GDP  (cytosol)
   Genes: k79_99_10

25. GMP synthase, EC 6.3.5.2
   ATP + L-Glutamine + H2O + Xanthosine 5'-phosphate => AMP + L-Glutamate + GMP + 2 H+ + Diphosphate  (cytosol)
   Genes: k79_45_9

26. Orotidine-5'-phosphate decarboxylase, EC 4.1.1.23
   H+ + Orotidine 5'-phosphate => CO2 + UMP  (cytosol)
   Genes: k79_45_36 or k79_45_37

27. Phosphoribosylaminoimidazolesuccinocarboxamide synthase, EC 6.3.2.6
   5-amino-1-(5-phospho-D-ribosyl)imidazole-4-carboxylate + L-Aspartate + ATP => (S)-2-[5-Amino-1-(5-phospho-D-ribosyl)imidazole-4-carboxamido]succinate + ADP + H+ + Phosphate  (cytosol)
   Genes: k79_47_68

28. Pseudouridine kinase
   ATP + Pseudouridine => ADP + H+ + Pseudouridine 5 phosphate  (cytosol)
   Genes: k79_15_107

29. YUMP synthetase
   Alpha-D-Ribose 5-phosphate + Uracil <=> H2O + Pseudouridine 5 phosphate  (cytosol)
   Genes: k79_79_44 or (k79_39_7 and k79_79_44) or (k79_115_16 and k79_84_66 and k79_99_33)

Subsystem: Purine and Pyrimidine Biosynthesis